adenine and adenosine salvage II in an organism or community that the file does not name
Subsystem of filtered-Reactions.tbl (DriesClose/Validation-PaRMMoSaHN), a genome-scale metabolic model of an organism or community that the file does not name. It holds 4 reactions and 4 genes.

- PRPP + Adenine => PPi + H+ + AMP in the cytosol. AMP:diphosphate phospho-D-ribosyltransferase (EC 2.4.2.7), encoded by EABAIN_00100 or EABAIN_03250 or EABAIN_07840. KEGG R00190; MetaNetX MNXR95482.
- PRPP + Guanine => PPi + H+ + GMP in the cytosol. GMP:diphosphate 5-phospho-alpha-D-ribosyltransferase (EC 2.4.2.7), encoded by EABAIN_00100 or EABAIN_03250 or EABAIN_06105 or EABAIN_07840. KEGG R01229; MetaNetX MNXR100409.
- PRPP + 5-Amino-4-imidazolecarboxyamide => PPi + H+ + AICAR in the cytosol. 1-(5'-Phosphoribosyl)-5-amino-4-imidazolecarboxamide:pyrophosphate phosphoribosyltransferase (EC 2.4.2.7), encoded by EABAIN_03250. KEGG R04378; MetaNetX MNXR95483.
- PPi + H+ + AICAR <=> PRPP + C04051 in the cytosol. adenine phosphoribosyltransferase (EC 2.4.2.7), encoded by EABAIN_03250. KEGG R04378; MetaNetX MNXR95483.

Genes: EABAIN_00100, EABAIN_03250, EABAIN_07840, EABAIN_06105